SRR9220358.asm1 (Gibbons-Lab/2021_microbiome_course_data): Alternate Carbon and Nitrogen source, Amines and Polyamines Metabolism
Organism: an organism or community that the file does not name
11 reactions and 9 genes.
The model file names no subsystems; reactions are grouped by the subsystem or pathway that their identifiers have in BiGG, VMH, KEGG or MetaCyc, so a group may be only a fragment of its pathway.

reaction | equation | compartment | EC | gene rule | PMID
Betaine-aldehyde dehydrogenase | Betaine aldehyde + H2O + NADP+ => Glycine betaine + 2 H+ + NADPH | cytosol | 1.2.1.8 | k141_69_172 | -
Glycine betaine demethylase | Glycine betaine + H2O + O2 => N,N-Dimethylglycine + Formaldehyde + Hydrogen peroxide | cytosol | - | k141_94_91 | -
Dimethylglycine dehydrogenase | N,N-Dimethylglycine + H2O + NAD+ <=> Formaldehyde + H+ + NADH + Sarcosine | cytosol | - | - | -
Sarcosine oxidase  tetrahydrofolate dependent | O2 + Sarcosine + 5,6,7,8-Tetrahydrofolate => Glycine + Hydrogen peroxide + 5,10-Methylenetetrahydrofolate | cytosol | - | k141_36_84 | -
CHOLINE-SULFATASE-RXN | Choline sulfate + H2O => Choline + H+ + Sulfate | cytosol | 3.1.6.6 | k141_62_99 | -
Creatinase | Creatine cytosol + H2O => Sarcosine + Urea | cytosol | - | k141_68_61 | -
Carnitine 3 dehydrogenase | L-Carnitine + NAD+ => 3 dehydrocarnitine + H+ + NADH | cytosol | - | - | -
3 oxoacid CoA transferase  Succinyl CoA dehydrocarnitine | 3 dehydrocarnitine + Succinyl-CoA => 3 dehydrocarnitine coenzyme A + Succinate | cytosol | - | k141_64_11 and k141_64_12 | -
Glycine betaine CoA C acetyltransferase | CoA + 3 dehydrocarnitine coenzyme A <=> Acetyl-CoA + Glycine betaine coenzyme A | cytosol | - | k141_68_105 | -
Glycine betaine CoA thioesterase | Glycine betaine coenzyme A + H2O => CoA + Glycine betaine + H+ | cytosol | - | - | -
Gamma glutamyl gamma aminobutyric acid dehydrogenase | Gamma-glutamyl-gamma-butyraldehyde + H2O + NAD+ <=> Gamma-glutamyl-gamma aminobutyric acid + 2 H+ + NADH | cytosol | - | k141_28_49 | -